Tryptophan metabolism in an organism or community that the file does not name
Subsystem of myb71_corrected (jotech/gapseq), a genome-scale metabolic model of an organism or community that the file does not name. It holds 5 reactions and 3 genes.
The model file names no subsystems; reactions are grouped by the subsystem or pathway that their identifiers have in BiGG, VMH, KEGG or MetaCyc, so a group may be only a fragment of its pathway.

1. 3-Hydroxyanthranilate:oxygen 3,4-oxidoreductase (decyclizing), EC 1.13.11.6
   O2 + 3-Hydroxyanthranilate => H+ + 2-Amino-3-carboxymuconate semialdehyde  (cytosol_0)
   Genes: (fig|6666666.289771.peg.3405) or (fig|6666666.289771.peg.3405)

2. rxn02989
   2-Amino-3-carboxymuconate semialdehyde => H2O + Quinolinate  (cytosol_0)
   Genes: fig|6666666.289771.peg.3405

3. rxn03366, EC 1.2.1.-
   H2O + NADP + 5-(2'-Formylethyl)-4,6-dihydroxypicolinate <=> NADPH + 2 H+ + 5-(2'-Carboxyethyl)-4,6-dihydroxypicolinate  (cytosol_0)
   Genes: fig|6666666.289771.peg.4602

4. rxn03365, EC 1.2.1.-
   H2O + NAD + 5-(2'-Formylethyl)-4,6-dihydroxypicolinate <=> NADH + 2 H+ + 5-(2'-Carboxyethyl)-4,6-dihydroxypicolinate  (cytosol_0)
   Genes: fig|6666666.289771.peg.4602

5. Indole-3-acetamide amidohydrolase, EC 3.5.1.4
   H2O + Indole-3-acetamide => NH3 + Indoleacetate  (cytosol_0)
   Genes: fig|6666666.289771.peg.2557